Pathway: Lysine degradation - Xanthomonas oryzae pv. oryzicola CFBP7342
KEGG pathway xoz00310
Organism: Xanthomonas oryzae pv. oryzicola CFBP7342 (Prokaryotes > Bacteria > other Gammaproteobacteria > Xanthomonas)
Projected from a reference pathway through KEGG orthologs, so not all of it need apply to this organism.
Only part of this genome's gene assignments is listed here.
Class: Metabolism > Amino acid metabolism

Reactions:
5-Oxopentanoate <=> Glutarate. 5-Oxopentanoate + NAD+ + H2O <=> Glutarate + NADH + H+ (R02401, EC 1.2.1.20). Catalysed by succinate-semialdehyde dehydrogenase / glutarate-semialdehyde dehydrogenase: BE73_09555.
Glutaryl-CoA => Crotonoyl-CoA. Glutaryl-CoA + Electron-transferring flavoprotein <=> Crotonoyl-CoA + Reduced electron-transferring flavoprotein + CO2 (R02488, EC 1.3.8.6). Catalysed by glutaryl-CoA dehydrogenase: BE73_07725.
Crotonoyl-CoA => (S)-3-Hydroxybutanoyl-CoA. (S)-3-Hydroxybutanoyl-CoA <=> Crotonoyl-CoA + H2O (R03026, EC 4.2.1.17). Catalysed by 3-hydroxyacyl-CoA dehydrogenase / enoyl-CoA hydratase / 3-hydroxybutyryl-CoA epimerase: BE73_06850.
(S)-3-Hydroxybutanoyl-CoA <=> Acetoacetyl-CoA. (S)-3-Hydroxybutanoyl-CoA + NAD+ <=> Acetoacetyl-CoA + NADH + H+ (R01975, EC 1.1.1.35). Catalysed by 3-hydroxyacyl-CoA dehydrogenase / enoyl-CoA hydratase / 3-hydroxybutyryl-CoA epimerase: BE73_06850.
Acetoacetyl-CoA => Acetyl-CoA. 2 Acetyl-CoA <=> CoA + Acetoacetyl-CoA (R00238, EC 2.3.1.9). Catalysed by acetyl-CoA C-acetyltransferase: BE73_07005, BE73_22880.
L-2-Aminoadipate 6-semialdehyde <=> L-2-Aminoadipate (R13037). Catalysed by L-aminoadipate-semialdehyde dehydrogenase: BE73_10425.
2-Oxoadipate => (R)-2-Hydroxyglutarate. 2-Oxoadipate + Oxygen <=> (R)-2-Hydroxyglutarate + CO2 (R13011, EC 1.13.11.93). Catalysed by 2-oxoadipate dioxygenase/decarboxylase: BE73_21515.
[Dihydrolipoyllysine-residue succinyltransferase] S-glutaryldihydrolipoyllysine => Glutaryl-CoA. Glutaryl-CoA + Enzyme N6-(dihydrolipoyl)lysine <=> CoA + [Dihydrolipoyllysine-residue succinyltransferase] S-glutaryldihydrolipoyllysine (R02571, EC 2.3.1.61). Catalysed by 2-oxoglutarate dehydrogenase E2 component (dihydrolipoamide succinyltransferase): BE73_08215.
Enzyme N6-(dihydrolipoyl)lysine => Enzyme N6-(lipoyl)lysine. Enzyme N6-(dihydrolipoyl)lysine + NAD+ <=> Enzyme N6-(lipoyl)lysine + NADH + H+ (R07618, EC 1.8.1.4). Catalysed by dihydrolipoyl dehydrogenase: BE73_04120, BE73_08210.
4-Trimethylammoniobutanal => 4-Trimethylammoniobutanoate. 4-Trimethylammoniobutanal + NAD+ + H2O <=> 4-Trimethylammoniobutanoate + NADH + H+ (R03283, EC 1.2.1.3). Catalysed by aldehyde dehydrogenase (NAD+): BE73_19725.
